Path2Models BMID000000142421: Butirosin and neomycin biosynthesis
Organism: Enterobacter aerogenes EA1509E
3 reactions and 3 genes.
The model assigns no subsystems; reactions are grouped by the KEGG pathway of their KEGG reaction, so a group may be only a fragment of its pathway. Arrows are two-way because the pipeline did not curate directions.

- H(+) + beta-D-glucose 6-phosphate(2-) + ADP <=> ATP + D-glucopyranose in the intracellular. ATP:D-glucose 6-phosphotransferase (EC 2.7.1.1, 2.7.1.2), encoded by ST548_p8189.
- 2 H(+) + flavin mononucleotide + NADPH <=> FMNH2 + NADP(+) in the intracellular. FMNH2:NADP+ oxidoreductase (EC 1.5.1.-, 1.5.1.29, 1.5.1.38, 1.5.1.39), encoded by ST548_p6155 or ST548_p4666.
- 2 H(+) + NADH(2-) + flavin mononucleotide <=> FMNH2 + NAD(+) in the intracellular. FMNH2:NAD+ oxidoreductase (EC 1.5.1.-, 1.5.1.29, 1.5.1.39, 1.5.1.41, 1.5.1.42), encoded by ST548_p4666 or ST548_p6155.